SRR9275004.asm1 (Gibbons-Lab/2021_microbiome_course_data): Glutamate metabolism
Organism: an organism or community that the file does not name
7 reactions and 12 genes.
The model file names no subsystems; reactions are grouped by the subsystem or pathway that their identifiers have in BiGG, VMH, KEGG or MetaCyc, so a group may be only a fragment of its pathway.

1. UDP N acetylglucosamine diphosphorylase (UDPACGLP), EC 2.7.7.23
   N-Acetyl-D-glucosamine 1-phosphate + H+ + UTP <-> Diphosphate + UDP-N-acetyl-D-galactosamine  (cytosol)
   Genes: k141_28_11

2. Glutamine synthetase (GLNS), EC 6.3.1.2
   ATP + L-Glutamate + Ammonium -> ADP + L-Glutamine + H+ + Phosphate  (cytosol)
   Genes: k141_26_150 or k141_28_118

3. Glutaminase (GLUN), EC 1.4.1.13, 1.4.7.1, 3.5.1.2, 3.5.1.38, 4.3.3.6, 6.3.4.2, 6.3.5.2, 6.3.5.4, 6.3.5.5
   L-Glutamine + H2O -> L-Glutamate + Ammonium  (cytosol)
   Genes: k141_0_22 or k141_15_98 or k141_15_99 or k141_29_72 or k141_66_103

4. Glutamate dehydrogenase  NAD (GLUDxi), EC 1.4.1.2, 1.4.1.3, 1.4.1.4
   L-Glutamate + H2O + NAD+ <-> 2-Oxoglutarate + H+ + NADH + Ammonium  (cytosol)
   Genes: k141_49_27

5. Glutamate dehydrogenase (NADP) (GLUDy), EC 1.4.1.13, 1.4.1.3, 1.4.1.4
   L-Glutamate + H2O + NADP+ <-> 2-Oxoglutarate + H+ + NADPH + Ammonium  (cytosol)
   Genes: k141_49_27 or (k141_33_194 and k141_66_102)

6. Glutamate synthase  NADH2 (GLUSx), EC 1.4.1.14
   2-Oxoglutarate + L-Glutamine + H+ + NADH -> 2 L-Glutamate + NAD+  (cytosol)
   Genes: k141_64_40 or k141_66_102 or k141_66_103 or (k141_66_102 and k141_66_103)

7. Glutamate synthase (NADPH) (GLUSy), EC 1.4.1.13
   2-Oxoglutarate + L-Glutamine + H+ + NADPH -> 2 L-Glutamate + NADP+  (cytosol)
   Genes: k141_64_40 or k141_66_102 or k141_66_103 or (k141_33_194 and k141_66_102) or (k141_66_102 and k141_66_103)